new_model_v2 (LewisLabUCSD/celegans_reconciliation): tyrosinen metabolism
Organism: an organism or community that the file does not name
13 reactions and 13 genes.

1. Tyrosine 3-monooxygenase (TYROSINE_3_MONOOXYGENASE_RXN_c), EC 1.14.16.2
   O2 + L-Tyrosine + Tetrahydrobiopterin → 3,4-Dihydroxy-L-phenylalanine + Tetrahydrobiopterin-4a-carbinolamine  (cytosol)
   Genes: B0432.5
   Evidence: PMID 19287374
   Note: proteins: MONOMER909-3958

2. 3-Hydroxy-L-tyrosine carboxy-lyase (3HLYTCL_c), EC 4.1.1.28
   H+ + 3,4-Dihydroxy-L-phenylalanine ⇌ CO2 + Dopamine  (cytosol)
   Genes: (C05D2.4) or (ZK829.2)
   Note: proteins: C05D2.4, ZK829.2

3. 4-(2-Aminoethyl)-1,2-benzenediol:oxygen oxidoreductase(deaminating)(flavin-containing) (42A12BOOX_c), EC 1.4.3.4
   H2O + O2 + Dopamine → H+ + Hydrogen peroxide + ammonia + 3,4-dihydroxyphenylacetaldehyde  (cytosol)
   Genes: R13G10.2
   Note: proteins: R13G10.2

4. 34DHPLACOX_c, EC 1.2.1.3
   H2O + NAD+ + 3,4-dihydroxyphenylacetaldehyde ⇌ 2 H+ + NADH + 3,4-dihydroxyphenylacetate  (cytosol)
   Genes: (F54D8.32) or (K04F1.15) or (F54D8.3)
   Evidence: PMID 15996007
   Note: proteins: Y69F12A.2, K04F1.15, MONOMER909-2989

5. 3,4-Dihydroxyphenylacetate:amet O-methyltransferase (34DHPHAMT_c), EC 2.1.1.6
   S-Adenosyl-L-methionine + 3,4-dihydroxyphenylacetate → H+ + S-Adenosyl-L-homocysteine + homovanillate  (cytosol)

6. RXN909_19_c, EC 1.14.18.1
   O2 + 2 3,4-Dihydroxy-L-phenylalanine → 2 H2O + 2 Dopaquinone  (cytosol)
   Genes: C34G6.2
   Note: proteins: C34G6.2

7. RXN_11369_c
   Dopaquinone + leucodopachrome → 3,4-Dihydroxy-L-phenylalanine + L-dopachrome  (cytosol)
   Note: Spontaneous reaction

8. Monophenol monooxygenase (MONOPHENOL_MONOOXYGENASE_RXN_c), EC 1.14.18.1
   O2 + L-Tyrosine ⇌ H2O + Dopaquinone  (cytosol)
   Genes: C34G6.2
   Note: proteins: C34G6.2

9. Dopaquinone isomerase 1 (DOPAQNISO1_c)
   Dopaquinone → H+ + leucodopachrome  (cytosol)
   Note: Spontaneous reaction

10. Tyrosine aminotransferase (TYRTA_c), EC 2.6.1.5
   2-Oxoglutarate + L-Tyrosine ⇌ L-Glutamate + 3-(4-Hydroxyphenyl)pyruvate  (cytosol)
   Genes: (Y49E10.11) or (H06H21.10) or (F42D1.2)
   Evidence: PMID 15338614, 17850180
   Note: proteins: MONOMER909-2536, MONOMER909-2298, F42D1.2

11. 4-hydroxyphenylpyruvate dioxygenase (34HPPOR_c), EC 1.13.11.27
   O2 + 3-(4-Hydroxyphenyl)pyruvate → CO2 + Homogentisate  (cytosol)
   Genes: (C31H2.4) or (T21C12.2)
   Note: proteins: C31H2.4, T21C12.2

12. Tyrosine aminotransferase (TYRTA_m), EC 2.6.1.5
   2-Oxoglutarate + L-Tyrosine ⇌ L-Glutamate + 3-(4-Hydroxyphenyl)pyruvate  (mitochondrion)
   Genes: F42D1.2
   Evidence: PMID 15338614, 17850180
   Note: proteins: F42D1.2

13. 4-hydroxyphenylpyruvate dioxygenase (34HPPOR_n), EC 1.13.11.27
   O2 + 3-(4-Hydroxyphenyl)pyruvate → CO2 + Homogentisate  (nucleus)
   Genes: C31H2.4
   Note: proteins: C31H2.4